A KEGG organism pathway
Organism: Pectobacterium parvum (Prokaryotes > Bacteria > Enterobacteria > Pectobacterium)
Derived from the reference map by orthology, which does not show that the pathway is active here.

Reaction sequence 1
1) Pyruvate => (S)-2-Acetolactate. (S)-2-Acetolactate + CO2 <=> 2 Pyruvate (R00226, EC 2.2.1.6). Catalysed by acetolactate synthase I/II/III large subunit: ilvG (LOZ86_02155), alsS (LOZ86_04040), ilvI (LOZ86_18180), ilvB (LOZ86_18275); acetolactate synthase I/III small subunit: ilvN (LOZ86_18175), ilvN (LOZ86_18280); acetolactate synthase II small subunit: ilvM (LOZ86_02160).
2) (S)-2-Acetolactate <=> 3-Hydroxy-3-methyl-2-oxobutanoic acid (R05071, EC 1.1.1.86). Catalysed by ketol-acid reductoisomerase: ilvC (LOZ86_02195).
3) 3-Hydroxy-3-methyl-2-oxobutanoic acid => (R)-2,3-Dihydroxy-3-methylbutanoate. (R)-2,3-Dihydroxy-3-methylbutanoate + NADP+ <=> 3-Hydroxy-3-methyl-2-oxobutanoic acid + NADPH + H+ (R04440, EC 1.1.1.86). Catalysed by ketol-acid reductoisomerase: ilvC.
- Alternative to steps 2-3: (S)-2-Acetolactate => (R)-2,3-Dihydroxy-3-methylbutanoate. (R)-2,3-Dihydroxy-3-methylbutanoate + NADP+ <=> (S)-2-Acetolactate + NADPH + H+ (R04439, EC 1.1.1.86). Catalysed by ketol-acid reductoisomerase: ilvC.
4) (R)-2,3-Dihydroxy-3-methylbutanoate => 3-Methyl-2-oxobutanoic acid. (R)-2,3-Dihydroxy-3-methylbutanoate <=> 3-Methyl-2-oxobutanoic acid + H2O (R04441, EC 4.2.1.9). Catalysed by dihydroxy-acid dehydratase: ilvD (LOZ86_02170).
5) 3-Methyl-2-oxobutanoic acid <=> L-Valine. L-Valine + 2-Oxoglutarate <=> 3-Methyl-2-oxobutanoic acid + L-Glutamate (R01214, EC 2.6.1.42). Catalysed by branched-chain amino acid aminotransferase: LOZ86_02165, LOZ86_08045.
6) New starting compound: 2-Oxobutanoate => (S)-2-Aceto-2-hydroxybutanoate. Pyruvate + 2-Oxobutanoate <=> (S)-2-Aceto-2-hydroxybutanoate + CO2 (R08648, EC 2.2.1.6). Catalysed by acetolactate synthase I/II/III large subunit: ilvG, alsS, ilvI, ilvB; acetolactate synthase I/III small subunit: ilvN; acetolactate synthase II small subunit: ilvM.
7) (S)-2-Aceto-2-hydroxybutanoate <=> (R)-3-Hydroxy-3-methyl-2-oxopentanoate (R05069, EC 1.1.1.86). Catalysed by ketol-acid reductoisomerase: ilvC.
8) (R)-3-Hydroxy-3-methyl-2-oxopentanoate => (R)-2,3-Dihydroxy-3-methylpentanoate. (R)-2,3-Dihydroxy-3-methylpentanoate + NADP+ <=> (R)-3-Hydroxy-3-methyl-2-oxopentanoate + NADPH + H+ (R05068, EC 1.1.1.86). Catalysed by ketol-acid reductoisomerase: ilvC.
9) (R)-2,3-Dihydroxy-3-methylpentanoate => (S)-3-Methyl-2-oxopentanoic acid. (R)-2,3-Dihydroxy-3-methylpentanoate <=> (S)-3-Methyl-2-oxopentanoic acid + H2O (R05070, EC 4.2.1.9). Catalysed by dihydroxy-acid dehydratase: ilvD.
10) (S)-3-Methyl-2-oxopentanoic acid <=> L-Isoleucine. L-Isoleucine + 2-Oxoglutarate <=> (S)-3-Methyl-2-oxopentanoic acid + L-Glutamate (R02199, EC 2.6.1.42). Catalysed by branched-chain amino acid aminotransferase: LOZ86_02165, LOZ86_08045.

Reaction sequence 2
1) L-Aspartate => 4-Phospho-L-aspartate. ATP + L-Aspartate <=> ADP + 4-Phospho-L-aspartate (R00480, EC 2.7.2.4). Catalysed by aspartate kinase: lysC (LOZ86_03525); bifunctional aspartokinase / homoserine dehydrogenase 1: thrA (LOZ86_18525); bifunctional aspartokinase / homoserine dehydrogenase 2: LOZ86_20855.
2) 4-Phospho-L-aspartate => L-Aspartate 4-semialdehyde. L-Aspartate 4-semialdehyde + Orthophosphate + NADP+ <=> 4-Phospho-L-aspartate + NADPH + H+ (R02291, EC 1.2.1.11). Catalysed by aspartate-semialdehyde dehydrogenase: asd (LOZ86_02625).
3) L-Aspartate 4-semialdehyde => (2S,4S)-4-Hydroxy-2,3,4,5-tetrahydrodipicolinate. L-Aspartate 4-semialdehyde + Pyruvate <=> (2S,4S)-4-Hydroxy-2,3,4,5-tetrahydrodipicolinate + H2O (R10147, EC 4.3.3.7). Catalysed by 4-hydroxy-tetrahydrodipicolinate synthase: LOZ86_00100, dapA (LOZ86_06320), LOZ86_17830.
4) (2S,4S)-4-Hydroxy-2,3,4,5-tetrahydrodipicolinate => 2,3,4,5-Tetrahydrodipicolinate. 2,3,4,5-Tetrahydrodipicolinate + NAD+ + H2O <=> (2S,4S)-4-Hydroxy-2,3,4,5-tetrahydrodipicolinate + NADH + H+ (R04198, EC 1.17.1.8). Catalysed by 4-hydroxy-tetrahydrodipicolinate reductase: dapB (LOZ86_18430). Alternatively: 2,3,4,5-Tetrahydrodipicolinate + NADP+ + H2O <=> (2S,4S)-4-Hydroxy-2,3,4,5-tetrahydrodipicolinate + NADPH + H+ (R04199, EC 1.17.1.8). Catalysed by 4-hydroxy-tetrahydrodipicolinate reductase: dapB.
5) 2,3,4,5-Tetrahydrodipicolinate => N-Succinyl-2-L-amino-6-oxoheptanedioate. Succinyl-CoA + 2,3,4,5-Tetrahydrodipicolinate + H2O <=> CoA + N-Succinyl-2-L-amino-6-oxoheptanedioate (R04365, EC 2.3.1.117). Catalysed by 2,3,4,5-tetrahydropyridine-2,6-dicarboxylate N-succinyltransferase: dapD (LOZ86_16935).
6) N-Succinyl-2-L-amino-6-oxoheptanedioate => N-Succinyl-LL-2,6-diaminoheptanedioate. N-Succinyl-LL-2,6-diaminoheptanedioate + 2-Oxoglutarate <=> N-Succinyl-2-L-amino-6-oxoheptanedioate + L-Glutamate (R04475, EC 2.6.1.17). Catalysed by acetylornithine/N-succinyldiaminopimelate aminotransferase: LOZ86_03095.
7) N-Succinyl-LL-2,6-diaminoheptanedioate => LL-2,6-Diaminoheptanedioate. N-Succinyl-LL-2,6-diaminoheptanedioate + H2O <=> Succinate + LL-2,6-Diaminoheptanedioate (R02734, EC 3.5.1.18). Catalysed by succinyl-diaminopimelate desuccinylase: dapE (LOZ86_06390).
8) LL-2,6-Diaminoheptanedioate <=> meso-2,6-Diaminoheptanedioate (R02735, EC 5.1.1.7). Catalysed by diaminopimelate epimerase: dapF (LOZ86_02410).
9) meso-2,6-Diaminoheptanedioate => L-Lysine. meso-2,6-Diaminoheptanedioate <=> L-Lysine + CO2 (R00451, EC 4.1.1.20). Catalysed by diaminopimelate decarboxylase: lysA (LOZ86_04460).

Reaction sequence 3 (genes listed for only part of it)
1) L-Aspartate => 4-Phospho-L-aspartate. Reaction R00480 (lysC, thrA, LOZ86_20855), as in step 1 of reaction sequence 2.
2) 4-Phospho-L-aspartate => L-Aspartate 4-semialdehyde. Reaction R02291 (asd), as in step 2 of reaction sequence 2.
3) L-Aspartate 4-semialdehyde => L-Homoserine. L-Homoserine + NAD+ <=> L-Aspartate 4-semialdehyde + NADH + H+ (R01773, EC 1.1.1.3). Catalysed by bifunctional aspartokinase / homoserine dehydrogenase 1: thrA; bifunctional aspartokinase / homoserine dehydrogenase 2: LOZ86_20855. Alternatively: L-Homoserine + NADP+ <=> L-Aspartate 4-semialdehyde + NADPH + H+ (R01775, EC 1.1.1.3). Catalysed by bifunctional aspartokinase / homoserine dehydrogenase 1: thrA; bifunctional aspartokinase / homoserine dehydrogenase 2: LOZ86_20855.
4) L-Homoserine => O-Succinyl-L-homoserine. Succinyl-CoA + L-Homoserine <=> CoA + O-Succinyl-L-homoserine (R01777, EC 2.3.1.46). Catalysed by homoserine O-acetyltransferase/O-succinyltransferase: LOZ86_19795; homoserine O-succinyltransferase/O-acetyltransferase: metA (LOZ86_03475).
5) O-Succinyl-L-homoserine => L-Cystathionine. O-Succinyl-L-homoserine + L-Cysteine <=> L-Cystathionine + Succinate (R03260, EC 2.5.1.48). Catalysed by cystathionine gamma-synthase: metB (LOZ86_20860).
6) From the product of step 3: L-Homoserine => O-Phospho-L-homoserine. ATP + L-Homoserine <=> ADP + O-Phospho-L-homoserine (R01771, EC 2.7.1.39). Catalysed by homoserine kinase: thrB (LOZ86_18520); homoserine kinase type II: LOZ86_14565.
7) O-Phospho-L-homoserine => L-Cystathionine. Reaction R13363. No gene is listed for this step.
8) L-Cystathionine => L-Homocysteine. L-Cystathionine + H2O <=> L-Homocysteine + Ammonia + Pyruvate (R01286, EC 4.4.1.13). Catalysed by cysteine-S-conjugate beta-lyase: metC (LOZ86_20025).
9) L-Homocysteine => L-Methionine. 5-Methyltetrahydrofolate + L-Homocysteine <=> Tetrahydrofolate + L-Methionine (R00946, EC 2.1.1.13). Catalysed by 5-methyltetrahydrofolate--homocysteine methyltransferase: metH (LOZ86_03500). Alternatively: 5-Methyltetrahydropteroyltri-L-glutamate + L-Homocysteine <=> Tetrahydropteroyltri-L-glutamate + L-Methionine (R04405, EC 2.1.1.14). Catalysed by 5-methyltetrahydropteroyltriglutamate--homocysteine methyltransferase: metE (LOZ86_01730), LOZ86_13980.

Reaction sequence 4
1) 5-Phospho-alpha-D-ribose 1-diphosphate => 1-(5-Phospho-D-ribosyl)-ATP. 1-(5-Phospho-D-ribosyl)-ATP + Diphosphate <=> ATP + 5-Phospho-alpha-D-ribose 1-diphosphate (R01071, EC 2.4.2.17). Catalysed by ATP phosphoribosyltransferase: hisG (LOZ86_12635).
2) 1-(5-Phospho-D-ribosyl)-ATP => Phosphoribosyl-AMP. 1-(5-Phospho-D-ribosyl)-ATP + H2O <=> Phosphoribosyl-AMP + Diphosphate (R04035, EC 3.6.1.31). Catalysed by phosphoribosyl-AMP cyclohydrolase / phosphoribosyl-ATP pyrophosphohydrolase: hisIE (LOZ86_12670).
3) Phosphoribosyl-AMP => 5-(5-Phospho-D-ribosylaminoformimino)-1-(5-phosphoribosyl)-imidazole-4-carboxamide. Phosphoribosyl-AMP + H2O <=> 5-(5-Phospho-D-ribosylaminoformimino)-1-(5-phosphoribosyl)-imidazole-4-carboxamide (R04037, EC 3.5.4.19). Catalysed by phosphoribosyl-AMP cyclohydrolase / phosphoribosyl-ATP pyrophosphohydrolase: hisIE.
4) 5-(5-Phospho-D-ribosylaminoformimino)-1-(5-phosphoribosyl)-imidazole-4-carboxamide <=> N-(5'-Phospho-D-1'-ribulosylformimino)-5-amino-1-(5''-phospho-D-ribosyl)-4-imidazolecarboxamide (R04640, EC 5.3.1.16). Catalysed by phosphoribosylformimino-5-aminoimidazole carboxamide ribotide isomerase: hisA (LOZ86_12660).
5) N-(5'-Phospho-D-1'-ribulosylformimino)-5-amino-1-(5''-phospho-D-ribosyl)-4-imidazolecarboxamide => D-erythro-1-(Imidazol-4-yl)glycerol 3-phosphate. N-(5'-Phospho-D-1'-ribulosylformimino)-5-amino-1-(5''-phospho-D-ribosyl)-4-imidazolecarboxamide + L-Glutamine <=> D-erythro-1-(Imidazol-4-yl)glycerol 3-phosphate + 1-(5'-Phosphoribosyl)-5-amino-4-imidazolecarboxamide + L-Glutamate (R04558, EC 4.3.2.10). Catalysed by imidazole glycerol-phosphate synthase subunit HisF: hisF (LOZ86_12665); imidazole glycerol-phosphate synthase subunit HisH: hisH (LOZ86_12655).
6) D-erythro-1-(Imidazol-4-yl)glycerol 3-phosphate => 3-(Imidazol-4-yl)-2-oxopropyl phosphate. D-erythro-1-(Imidazol-4-yl)glycerol 3-phosphate <=> 3-(Imidazol-4-yl)-2-oxopropyl phosphate + H2O (R03457, EC 4.2.1.19). Catalysed by imidazoleglycerol-phosphate dehydratase / histidinol-phosphatase: hisB (LOZ86_12650).
7) 3-(Imidazol-4-yl)-2-oxopropyl phosphate => L-Histidinol phosphate. L-Histidinol phosphate + 2-Oxoglutarate <=> 3-(Imidazol-4-yl)-2-oxopropyl phosphate + L-Glutamate (R03243, EC 2.6.1.9). Catalysed by histidinol-phosphate aminotransferase: LOZ86_10915, hisC (LOZ86_12645).
8) L-Histidinol phosphate => L-Histidinol. L-Histidinol phosphate + H2O <=> L-Histidinol + Orthophosphate (R03013, EC 3.1.3.15). Catalysed by imidazoleglycerol-phosphate dehydratase / histidinol-phosphatase: hisB; histidinol-phosphatase: hisN (LOZ86_10740).
9) L-Histidinol => L-Histidinal. L-Histidinol + NAD+ <=> L-Histidinal + NADH + H+ (R03012, EC 1.1.1.23). Catalysed by histidinol dehydrogenase: hisD (LOZ86_12640).
10) L-Histidinal => L-Histidine. L-Histidinal + H2O + NAD+ <=> L-Histidine + NADH + H+ (R01163, EC 1.1.1.23). Catalysed by histidinol dehydrogenase: hisD.

Reaction sequence 5
1) Phosphoenolpyruvate + D-Erythrose 4-phosphate => 2-Dehydro-3-deoxy-D-arabino-heptonate 7-phosphate. Phosphoenolpyruvate + D-Erythrose 4-phosphate + H2O <=> 2-Dehydro-3-deoxy-D-arabino-heptonate 7-phosphate + Orthophosphate (R01826, EC 2.5.1.54). Catalysed by 3-deoxy-7-phosphoheptulonate synthase: aroG (LOZ86_06840), LOZ86_12350, LOZ86_16370.
2) 2-Dehydro-3-deoxy-D-arabino-heptonate 7-phosphate => 3-Dehydroquinate. 2-Dehydro-3-deoxy-D-arabino-heptonate 7-phosphate <=> 3-Dehydroquinate + Orthophosphate (R03083, EC 4.2.3.4). Catalysed by 3-dehydroquinate synthase: aroB (LOZ86_02915).
3) 3-Dehydroquinate => 3-Dehydroshikimate. 3-Dehydroquinate <=> 3-Dehydroshikimate + H2O (R03084, EC 4.2.1.10). Catalysed by 3-dehydroquinate dehydratase II: aroQ (LOZ86_20605).
4) 3-Dehydroshikimate => Shikimate. Shikimate + NADP+ <=> 3-Dehydroshikimate + NADPH + H+ (R02413, EC 1.1.1.25). Catalysed by shikimate dehydrogenase: aroE (LOZ86_03430).
5) Shikimate => Shikimate 3-phosphate. ATP + Shikimate <=> ADP + Shikimate 3-phosphate (R02412, EC 2.7.1.71). Catalysed by shikimate kinase: aroK (LOZ86_02910), aroL (LOZ86_15845).
6) Shikimate 3-phosphate => 5-O-(1-Carboxyvinyl)-3-phosphoshikimate. Phosphoenolpyruvate + Shikimate 3-phosphate <=> Orthophosphate + 5-O-(1-Carboxyvinyl)-3-phosphoshikimate (R03460, EC 2.5.1.19). Catalysed by 3-phosphoshikimate 1-carboxyvinyltransferase: aroA (LOZ86_12690).
7) 5-O-(1-Carboxyvinyl)-3-phosphoshikimate => Chorismate. 5-O-(1-Carboxyvinyl)-3-phosphoshikimate <=> Chorismate + Orthophosphate (R01714, EC 4.2.3.5). Catalysed by chorismate synthase: aroC (LOZ86_07500).

Reaction sequence 6
1) Glycerone phosphate <=> D-Glyceraldehyde 3-phosphate. D-Glyceraldehyde 3-phosphate <=> Glycerone phosphate (R01015, EC 5.3.1.1). Catalysed by triosephosphate isomerase (TIM): tpiA (LOZ86_20960).
2) D-Glyceraldehyde 3-phosphate <=> 3-Phospho-D-glyceroyl phosphate. D-Glyceraldehyde 3-phosphate + Orthophosphate + NAD+ <=> 3-Phospho-D-glyceroyl phosphate + NADH + H+ (R01061, EC 1.2.1.12). Catalysed by glyceraldehyde 3-phosphate dehydrogenase (phosphorylating): gapA (LOZ86_10170).
3) 3-Phospho-D-glyceroyl phosphate <=> 3-Phospho-D-glycerate. ATP + 3-Phospho-D-glycerate <=> ADP + 3-Phospho-D-glyceroyl phosphate (R01512, EC 2.7.2.3). Catalysed by phosphoglycerate kinase: pgk (LOZ86_18630).
4) 3-Phospho-D-glycerate <=> 2-Phospho-D-glycerate. 2-Phospho-D-glycerate <=> 3-Phospho-D-glycerate (R01518, EC 5.4.2.11). Catalysed by 2,3-bisphosphoglycerate-dependent phosphoglycerate mutase: gpmA (LOZ86_06845); 2,3-bisphosphoglycerate-dependent phosphoglycerate mutase: gpmB (LOZ86_18550).
5) 2-Phospho-D-glycerate <=> Phosphoenolpyruvate. 2-Phospho-D-glycerate <=> Phosphoenolpyruvate + H2O (R00658, EC 4.2.1.11). Catalysed by enolase 1/2/3: eno (LOZ86_04940).
6) Phosphoenolpyruvate => Pyruvate. ATP + Pyruvate <=> ADP + Phosphoenolpyruvate (R00200, EC 2.7.1.40). Catalysed by pyruvate kinase: pyk (LOZ86_09420), pykF (LOZ86_12265).

Reaction sequence 7
1) L-Glutamate => N-Acetyl-L-glutamate. Acetyl-CoA + L-Glutamate <=> CoA + N-Acetyl-L-glutamate (R00259, EC 2.3.1.1). Catalysed by amino-acid N-acetyltransferase: argA (LOZ86_17045).
2) N-Acetyl-L-glutamate => N-Acetyl-L-glutamate 5-phosphate. ATP + N-Acetyl-L-glutamate <=> ADP + N-Acetyl-L-glutamate 5-phosphate (R02649, EC 2.7.2.8). Catalysed by acetylglutamate kinase: argB (LOZ86_01790).
3) N-Acetyl-L-glutamate 5-phosphate => N-Acetyl-L-glutamate 5-semialdehyde. N-Acetyl-L-glutamate 5-semialdehyde + Orthophosphate + NADP+ <=> N-Acetyl-L-glutamate 5-phosphate + NADPH + H+ (R03443, EC 1.2.1.38). Catalysed by N-acetyl-gamma-glutamyl-phosphate reductase: argC (LOZ86_01785).
4) N-Acetyl-L-glutamate 5-semialdehyde => N-Acetylornithine. N-Acetylornithine + 2-Oxoglutarate <=> N-Acetyl-L-glutamate 5-semialdehyde + L-Glutamate (R02283, EC 2.6.1.11). Catalysed by acetylornithine/N-succinyldiaminopimelate aminotransferase: LOZ86_03095.
5) N-Acetylornithine => L-Ornithine. N-Acetylornithine + H2O <=> Acetate + L-Ornithine (R00669, EC 3.5.1.16). Catalysed by acetylornithine deacetylase: argE (LOZ86_01780), LOZ86_18670.

Reaction sequence 8
1) D-Fructose 6-phosphate + D-Glyceraldehyde 3-phosphate <=> D-Erythrose 4-phosphate + D-Xylulose 5-phosphate (R01067, EC 2.2.1.1). Catalysed by transketolase: LOZ86_11895, LOZ86_11900, tkt (LOZ86_18640).
2) D-Erythrose 4-phosphate + D-Fructose 6-phosphate <=> Sedoheptulose 7-phosphate + D-Glyceraldehyde 3-phosphate. Sedoheptulose 7-phosphate + D-Glyceraldehyde 3-phosphate <=> D-Erythrose 4-phosphate + D-Fructose 6-phosphate (R08575, EC 2.2.1.2). Catalysed by transaldolase: tal (LOZ86_18505).
3) Sedoheptulose 7-phosphate + D-Glyceraldehyde 3-phosphate <=> D-Ribose 5-phosphate + D-Xylulose 5-phosphate (R01641, EC 2.2.1.1). Catalysed by transketolase: LOZ86_11895, LOZ86_11900, tkt.
4) D-Xylulose 5-phosphate <=> D-Ribulose 5-phosphate. D-Ribulose 5-phosphate <=> D-Xylulose 5-phosphate (R01529, EC 5.1.3.1). Catalysed by ribulose-phosphate 3-epimerase: rpe (LOZ86_02930).
5) D-Ribulose 5-phosphate <=> D-Ribose 5-phosphate. D-Ribose 5-phosphate <=> D-Ribulose 5-phosphate (R01056, EC 5.3.1.6). Catalysed by ribose 5-phosphate isomerase A: rpiA (LOZ86_18595).

Reaction sequence 9
1) 3-Phospho-D-glycerate <=> 3-Phosphonooxypyruvate. 3-Phospho-D-glycerate + NAD+ <=> 3-Phosphonooxypyruvate + NADH + H+ (R01513, EC 1.1.1.95). Catalysed by D-3-phosphoglycerate dehydrogenase / 2-oxoglutarate reductase: serA (LOZ86_18590).
2) 3-Phosphonooxypyruvate <=> O-Phospho-L-serine. O-Phospho-L-serine + 2-Oxoglutarate <=> 3-Phosphonooxypyruvate + L-Glutamate (R04173, EC 2.6.1.52). Catalysed by phosphoserine aminotransferase: serC (LOZ86_12695).
3) O-Phospho-L-serine => L-Serine. O-Phospho-L-serine + H2O <=> L-Serine + Orthophosphate (R00582, EC 3.1.3.3). Catalysed by phosphoserine phosphatase: serB (LOZ86_19090).

Reaction sequence 10
1) Chorismate <=> Prephenate (R01715, EC 5.4.99.5). Catalysed by chorismate mutase: LOZ86_07155; chorismate mutase / prephenate dehydratase: pheA (LOZ86_16360); chorismate mutase / prephenate dehydrogenase: tyrA (LOZ86_16365).
2) Prephenate => Phenylpyruvate. Prephenate <=> Phenylpyruvate + H2O + CO2 (R01373, EC 4.2.1.51). Catalysed by chorismate mutase / prephenate dehydratase: pheA.
3) Phenylpyruvate => L-Phenylalanine. L-Phenylalanine + 2-Oxoglutarate <=> Phenylpyruvate + L-Glutamate (R00694, EC 2.6.1.1, 2.6.1.57, 2.6.1.9). Catalysed by aspartate aminotransferase: LOZ86_05495; aspartate aminotransferase: LOZ86_12455; histidinol-phosphate aminotransferase: LOZ86_10915, hisC; aromatic-amino-acid transaminase: LOZ86_17655.

Reaction sequence 11
1) Chorismate => Prephenate. Reaction R01715 (LOZ86_07155, pheA, tyrA), as in step 1 of reaction sequence 10.
2) Prephenate => 3-(4-Hydroxyphenyl)pyruvate. Prephenate + NAD+ <=> 3-(4-Hydroxyphenyl)pyruvate + CO2 + NADH + H+ (R01728, EC 1.3.1.12). Catalysed by chorismate mutase / prephenate dehydrogenase: tyrA.
3) 3-(4-Hydroxyphenyl)pyruvate => L-Tyrosine. L-Tyrosine + 2-Oxoglutarate <=> 3-(4-Hydroxyphenyl)pyruvate + L-Glutamate (R00734, EC 2.6.1.1, 2.6.1.57, 2.6.1.9). Catalysed by aspartate aminotransferase: LOZ86_05495; aspartate aminotransferase: LOZ86_12455; histidinol-phosphate aminotransferase: LOZ86_10915, hisC; aromatic-amino-acid transaminase: LOZ86_17655.

Reaction sequence 12
1) Oxaloacetate + Acetyl-CoA => Citrate. Citrate + CoA <=> Acetyl-CoA + H2O + Oxaloacetate (R00351, EC 2.3.3.1). Catalysed by citrate synthase: LOZ86_02820, LOZ86_06700.
2) Citrate => Isocitrate. Citrate <=> cis-Aconitate + H2O (R01325, EC 4.2.1.3). Catalysed by aconitate hydratase: acnA (LOZ86_11950); aconitate hydratase 2 / 2-methylisocitrate dehydratase: acnB (LOZ86_17905). Then: Isocitrate <=> cis-Aconitate + H2O (R01900, EC 4.2.1.3). Catalysed by aconitate hydratase: acnA; aconitate hydratase 2 / 2-methylisocitrate dehydratase: acnB. Alternatively: Citrate <=> Isocitrate (R01324, EC 4.2.1.3). Catalysed by aconitate hydratase: acnA; aconitate hydratase 2 / 2-methylisocitrate dehydratase: acnB.
3) Isocitrate => 2-Oxoglutarate. Isocitrate + NADP+ <=> Oxalosuccinate + NADPH + H+ (R01899, EC 1.1.1.42). Catalysed by isocitrate dehydrogenase: icd (LOZ86_10515). Then: Oxalosuccinate <=> 2-Oxoglutarate + CO2 (R00268, EC 1.1.1.42). Catalysed by isocitrate dehydrogenase: icd. Alternatively: Isocitrate + NADP+ <=> 2-Oxoglutarate + CO2 + NADPH + H+ (R00267, EC 1.1.1.42). Catalysed by isocitrate dehydrogenase: icd.

Reaction sequence 13
1) L-Glutamate => L-Glutamyl 5-phosphate. ATP + L-Glutamate <=> ADP + L-Glutamyl 5-phosphate (R00239, EC 2.7.2.11). Catalysed by glutamate 5-kinase: proB (LOZ86_16040).
2) L-Glutamyl 5-phosphate => L-Glutamate 5-semialdehyde. L-Glutamate 5-semialdehyde + Orthophosphate + NADP+ <=> L-Glutamyl 5-phosphate + NADPH + H+ (R03313, EC 1.2.1.41). Catalysed by glutamate-5-semialdehyde dehydrogenase: proA (LOZ86_16035).
3) L-Glutamate 5-semialdehyde => (S)-1-Pyrroline-5-carboxylate. L-Glutamate 5-semialdehyde <=> (S)-1-Pyrroline-5-carboxylate + H2O (R03314). Non-enzymatic.
4) (S)-1-Pyrroline-5-carboxylate => L-Proline. L-Proline + NADP+ <=> (S)-1-Pyrroline-5-carboxylate + NADPH + H+ (R01251, EC 1.5.1.2). Catalysed by pyrroline-5-carboxylate reductase: proC (LOZ86_04570).

Reaction sequence 14
1) Carbamoyl phosphate + L-Ornithine => L-Citrulline. Carbamoyl phosphate + L-Ornithine <=> Orthophosphate + L-Citrulline (R01398, EC 2.1.3.3). Catalysed by ornithine carbamoyltransferase: argF (LOZ86_19820).
2) L-Citrulline + L-Aspartate => N-(L-Arginino)succinate. ATP + L-Citrulline + L-Aspartate <=> AMP + Diphosphate + N-(L-Arginino)succinate (R01954, EC 6.3.4.5). Catalysed by argininosuccinate synthase: argG (LOZ86_01280).
3) N-(L-Arginino)succinate => L-Arginine + Fumarate. N-(L-Arginino)succinate <=> Fumarate + L-Arginine (R01086, EC 4.3.2.1). Catalysed by argininosuccinate lyase: argH (LOZ86_01795).

Reaction sequence 15
1) L-Serine => O-Acetyl-L-serine. L-Serine + Acetyl-CoA <=> O-Acetyl-L-serine + CoA (R00586, EC 2.3.1.30). Catalysed by serine O-acetyltransferase: cysE (LOZ86_01710).
2) O-Acetyl-L-serine + Hydrogen sulfide => L-Cysteine. O-Acetyl-L-serine + Hydrogen sulfide <=> L-Cysteine + Acetate (R00897, EC 2.5.1.47). Catalysed by cysteine synthase: cysK (LOZ86_05285), LOZ86_15560, LOZ86_20120.

Reaction sequence 16 (genes listed for only part of it)
1) Chorismate => Anthranilate. Chorismate + Ammonia <=> Anthranilate + Pyruvate + H2O (R00985, EC 4.1.3.27). Catalysed by anthranilate synthase component I: LOZ86_11535. Alternatively: Chorismate + L-Glutamine <=> Anthranilate + Pyruvate + L-Glutamate (R00986, EC 4.1.3.27). Catalysed by anthranilate synthase component I: LOZ86_11535.
2) Anthranilate => N-(5-Phospho-D-ribosyl)anthranilate. Reaction R01073. No gene is listed for this step.
3) N-(5-Phospho-D-ribosyl)anthranilate <=> 1-(2-Carboxyphenylamino)-1-deoxy-D-ribulose 5-phosphate (R03509, EC 5.3.1.24). Catalysed by indole-3-glycerol phosphate synthase / phosphoribosylanthranilate isomerase: trpCF (LOZ86_11545).
4) 1-(2-Carboxyphenylamino)-1-deoxy-D-ribulose 5-phosphate => Indoleglycerol phosphate. 1-(2-Carboxyphenylamino)-1-deoxy-D-ribulose 5-phosphate <=> Indoleglycerol phosphate + CO2 + H2O (R03508, EC 4.1.1.48). Catalysed by indole-3-glycerol phosphate synthase / phosphoribosylanthranilate isomerase: trpCF.
5) Indoleglycerol phosphate => L-Tryptophan. L-Serine + Indoleglycerol phosphate <=> L-Tryptophan + D-Glyceraldehyde 3-phosphate + H2O (R02722, EC 4.2.1.20). Catalysed by tryptophan synthase alpha chain: trpA (LOZ86_11555); tryptophan synthase beta chain: trpB (LOZ86_11550).

Reaction sequence 17 (genes listed for only part of it)
1) L-Methionine => S-Adenosyl-L-methionine. Orthophosphate + Diphosphate + S-Adenosyl-L-methionine <=> ATP + L-Methionine + H2O (R00177, EC 2.5.1.6). Catalysed by S-adenosylmethionine synthetase: metK (LOZ86_18740).
2) S-Adenosyl-L-methionine => S-Adenosyl-L-homocysteine. Reaction R10404. No gene is listed for this step.
3) S-Adenosyl-L-homocysteine => S-Ribosyl-L-homocysteine. S-Adenosyl-L-homocysteine + H2O <=> S-Ribosyl-L-homocysteine + Adenine (R00194, EC 3.2.2.9). Catalysed by adenosylhomocysteine nucleosidase: mtnN (LOZ86_05915).
4) S-Ribosyl-L-homocysteine => L-Homocysteine. S-Ribosyl-L-homocysteine <=> (S)-4,5-Dihydroxypentane-2,3-dione + L-Homocysteine (R01291, EC 4.4.1.21). Catalysed by S-ribosylhomocysteine lyase: luxS (LOZ86_16690).
5) L-Homocysteine => L-Cystathionine. Reaction R10305. No gene is listed for this step.
6) L-Cystathionine => L-Cysteine. L-Cystathionine + H2O <=> L-Cysteine + Ammonia + 2-Oxobutanoate (R01001, EC 4.4.1.1). Catalysed by cystathionine gamma-lyase / homocysteine desulfhydrase: LOZ86_14560.

Reaction sequence 18 (genes listed for only part of it)
1) Pyruvate => (R)-2-Methylmalate. Reaction R07399. No gene is listed for this step.
2) (R)-2-Methylmalate => 2-Methylmaleate. (R)-2-Methylmalate <=> 2-Methylmaleate + H2O (R03896, EC 4.2.1.35). Catalysed by 3-isopropylmalate/(R)-2-methylmalate dehydratase large subunit: leuC (LOZ86_18200); 3-isopropylmalate/(R)-2-methylmalate dehydratase small subunit: leuD (LOZ86_18205).
3) 2-Methylmaleate => D-erythro-3-Methylmalate. 2-Methylmaleate + H2O <=> D-erythro-3-Methylmalate (R03898, EC 4.2.1.35). Catalysed by 3-isopropylmalate/(R)-2-methylmalate dehydratase large subunit: leuC; 3-isopropylmalate/(R)-2-methylmalate dehydratase small subunit: leuD.
4) D-erythro-3-Methylmalate => 2-Oxobutanoate. 2-Oxobutanoate + CO2 + NADH + H+ <=> D-erythro-3-Methylmalate + NAD+ (R00994, EC 1.1.1.85). Catalysed by 3-isopropylmalate dehydrogenase: leuB (LOZ86_18195).

Reaction sequence 19 (genes listed for only part of it)
1) D-Ribulose 5-phosphate + Formaldehyde <=> D-arabino-Hex-3-ulose 6-phosphate. Reaction R05338. No gene is listed for this step.
2) D-arabino-Hex-3-ulose 6-phosphate <=> D-Fructose 6-phosphate. Reaction R05339. No gene is listed for this step.
3) D-Fructose 6-phosphate <=> D-Fructose 1,6-bisphosphate. ATP + D-Fructose 6-phosphate <=> ADP + D-Fructose 1,6-bisphosphate (R00756, EC 2.7.1.11). Catalysed by 6-phosphofructokinase 1: pfkA (LOZ86_20975).
4) D-Fructose 1,6-bisphosphate <=> D-Glyceraldehyde 3-phosphate. D-Fructose 1,6-bisphosphate <=> Glycerone phosphate + D-Glyceraldehyde 3-phosphate (R01068, EC 4.1.2.13). Catalysed by fructose-bisphosphate aldolase, class II: fbaA (LOZ86_18625).

Further reactions
- N-Acetyl-L-citrulline => L-Citrulline. N-Acetyl-L-citrulline + H2O <=> Acetate + L-Citrulline (R09107, EC 3.5.1.16). Catalysed by acetylornithine deacetylase: argE, LOZ86_18670.
- L-Threonine => 2-Oxobutanoate. L-Threonine <=> 2-Oxobutanoate + Ammonia (R00996, EC 4.3.1.19). Catalysed by threonine dehydratase: ilvA (LOZ86_02175), LOZ86_14015.
- O-Phospho-L-homoserine => L-Threonine. O-Phospho-L-homoserine + H2O <=> L-Threonine + Orthophosphate (R01466, EC 4.2.3.1). Catalysed by threonine synthase: thrC (LOZ86_18515).
- Prephenate => L-Arogenate. Oxaloacetate + L-Arogenate <=> L-Aspartate + Prephenate (R01731, EC 2.6.1.57). Catalysed by aromatic-amino-acid transaminase: LOZ86_17655.
- L-Arogenate => L-Phenylalanine. L-Arogenate <=> L-Phenylalanine + H2O + CO2 (R00691, EC 4.2.1.51). Catalysed by chorismate mutase / prephenate dehydratase: pheA.
- D-Ribose 5-phosphate => 5-Phospho-alpha-D-ribose 1-diphosphate. ATP + D-Ribose 5-phosphate <=> AMP + 5-Phospho-alpha-D-ribose 1-diphosphate (R01049, EC 2.7.6.1). Catalysed by ribose-phosphate pyrophosphokinase: prs (LOZ86_09930).
- L-Aspartate 4-semialdehyde => L-2,4-Diaminobutanoate. L-Glutamate + L-Aspartate 4-semialdehyde <=> 2-Oxoglutarate + L-2,4-Diaminobutanoate (R06977, EC 2.6.1.76). Catalysed by diaminobutyrate-2-oxoglutarate transaminase: LOZ86_10950.
- 3-Methyl-2-oxobutanoic acid => alpha-Isopropylmalate. alpha-Isopropylmalate + CoA <=> Acetyl-CoA + 3-Methyl-2-oxobutanoic acid + H2O (R01213, EC 2.3.3.13). Catalysed by 2-isopropylmalate synthase: leuA (LOZ86_18190), leuA (LOZ86_20625).
- alpha-Isopropylmalate => (2R,3S)-3-Isopropylmalate. (2R,3S)-3-Isopropylmalate <=> alpha-Isopropylmalate (R10170, EC 4.2.1.33). Catalysed by 3-isopropylmalate/(R)-2-methylmalate dehydratase large subunit: leuC; 3-isopropylmalate/(R)-2-methylmalate dehydratase small subunit: leuD.
- (2R,3S)-3-Isopropylmalate => 4-Methyl-2-oxopentanoate. (2R,3S)-3-Isopropylmalate + NAD+ <=> 4-Methyl-2-oxopentanoate + CO2 + NADH + H+ (R10052, EC 1.1.1.85). Catalysed by 3-isopropylmalate dehydrogenase: leuB.
- L-Aspartate <=> Oxaloacetate. L-Aspartate + 2-Oxoglutarate <=> Oxaloacetate + L-Glutamate (R00355, EC 2.6.1.1). Catalysed by aspartate aminotransferase: LOZ86_05495; aspartate aminotransferase: LOZ86_12455.
- L-Aspartate => L-Asparagine. ATP + L-Aspartate + Ammonia <=> AMP + Diphosphate + L-Asparagine (R00483, EC 6.3.1.1). Catalysed by aspartate--ammonia ligase: asnA (LOZ86_00715).
- L-Aspartate => L-Asparagine. ATP + L-Aspartate + L-Glutamine + H2O <=> AMP + Diphosphate + L-Asparagine + L-Glutamate (R00578, EC 6.3.5.4). Catalysed by asparagine synthase (glutamine-hydrolysing): asnB (LOZ86_06575), LOZ86_09865, asnB (LOZ86_09880).
- L-Glutamate => L-Glutamine. ATP + L-Glutamate + Ammonia <=> ADP + Orthophosphate + L-Glutamine (R00253, EC 6.3.1.2). Catalysed by glutamine synthetase: glnA (LOZ86_00870).
- L-Glutamine => L-Glutamate. 2 L-Glutamate + NADP+ <=> L-Glutamine + 2-Oxoglutarate + NADPH + H+ (R00114, EC 1.4.1.13). Catalysed by glutamate synthase (NADPH) large chain: gltB (LOZ86_20320); glutamate synthase (NADPH) small chain: LOZ86_20325.
- Glycine <=> L-Serine. 5,10-Methylenetetrahydrofolate + Glycine + H2O <=> Tetrahydrofolate + L-Serine (R00945, EC 2.1.2.1). Catalysed by glycine hydroxymethyltransferase: LOZ86_06210, LOZ86_09860.
- L-Serine => Pyruvate. L-Serine <=> Pyruvate + Ammonia (R00220, EC 4.3.1.17, 4.3.1.19). Catalysed by L-serine dehydratase: LOZ86_09735, LOZ86_14730; threonine dehydratase: ilvA, LOZ86_14015.
- 2-Oxoglutarate <=> L-Glutamate. L-Alanine + 2-Oxoglutarate <=> Pyruvate + L-Glutamate (R00258, EC 2.6.1.2). Catalysed by alanine-synthesizing transaminase: LOZ86_07685.
- (S)-1-Pyrroline-5-carboxylate => L-Proline. L-Proline + NAD+ <=> (S)-1-Pyrroline-5-carboxylate + NADH + H+ (R01248, EC 1.5.1.2). Catalysed by pyrroline-5-carboxylate reductase: proC.
- O-Phospho-L-serine => L-Cysteine. O-Phospho-L-serine + Hydrogen sulfide <=> L-Cysteine + Orthophosphate (R07274, EC 2.5.1.47). Catalysed by cysteine synthase: cysK, LOZ86_15560, LOZ86_20120.
- O-Acetyl-L-serine => S-Sulfo-L-cysteine. O-Acetyl-L-serine + Thiosulfate <=> S-Sulfo-L-cysteine + Acetate (R03132, EC 2.5.1.144). Catalysed by S-sulfo-L-cysteine synthase (O-acetyl-L-serine-dependent): cysM (LOZ86_05240).
- L-Histidinol => L-Histidine. L-Histidinol + 2 NAD+ + H2O <=> L-Histidine + 2 NADH + 2 H+ (R01158, EC 1.1.1.23). Catalysed by histidinol dehydrogenase: hisD.
- L-Leucine <=> 4-Methyl-2-oxopentanoate. L-Leucine + 2-Oxoglutarate <=> 4-Methyl-2-oxopentanoate + L-Glutamate (R01090, EC 2.6.1.42). Catalysed by branched-chain amino acid aminotransferase: LOZ86_02165, LOZ86_08045.

Name of this pathway: Biosynthesis of amino acids - Pectobacterium parvum
KEGG pathway ppav01230
Class: Pathway map

This map presents a modular architecture of the biosynthesis pathways of twenty amino acids, which may be viewed as consisting of the core part and its extensions. The core part is the KEGG module for conversion of three-carbon compounds from glyceraldehyde-3P to pyruvate, together with the pathways around serine and glycine. This KEGG module is the most conserved one in the KEGG MODULE database and is found in almost all the completely sequenced genomes. The extensions are the pathways containing the reaction modules RM001, RM033, RM032, and RM002 for biosynthesis of branched-chain amino acids (left) and basic amino acids (bottom), and the pathways for biosynthesis of histidine and aromatic amino acids (top right). It is interesting to note that the so-called essential amino acids that cannot be synthesized in human and other organisms generally appear in these extensions. Furthermore, the bottom extension of basic amino acids appears to be most divergent containing multiple pathways for lysine biosynthesis and multiple gene sets for arginine biosynthesis.

Modules complete in this genome
- Valine/isoleucine biosynthesis, pyruvate => valine / 2-oxobutanoate => isoleucine (M00019)
- Serine biosynthesis, glycerate-3P => serine (M00020)
- Cysteine biosynthesis, serine => cysteine (M00021)
- Shikimate pathway, phosphoenolpyruvate + erythrose-4P => chorismate (M00022)
- Phenylalanine biosynthesis, chorismate => phenylpyruvate => phenylalanine (M00024)
- Tyrosine biosynthesis, chorismate => HPP => tyrosine (M00025)
- Histidine biosynthesis, PRPP => histidine (M00026)
- Ornithine biosynthesis, glutamate => ornithine (M00028)
- Citrate cycle, first carbon oxidation, oxaloacetate => 2-oxoglutarate (M00010)
- Glycolysis, core module involving three-carbon compounds (M00002)
- PRPP biosynthesis, ribose-5P => PRPP (M00005)
- Pentose phosphate pathway, non-oxidative phase, fructose-6P => ribose-5P (M00007)
- Proline biosynthesis, glutamate => proline (M00015)
- Lysine biosynthesis, succinyl-DAP pathway, aspartate => lysine (M00016)
- Methionine biosynthesis, aspartate => homoserine => methionine (M00017)
- Threonine biosynthesis, aspartate => homoserine => threonine (M00018)
- Isoleucine biosynthesis, threonine => 2-oxobutanoate => isoleucine (M00570)
- Leucine biosynthesis, 2-oxoisovalerate => 2-oxoisocaproate (M00432)
- Arginine biosynthesis, ornithine => arginine (M00844)
